bin.5.orig (franciscozorrilla/metaGEM): Transport, Inner Membrane
Organism: an organism or community that the file does not name
88 reactions and 20 genes.
The model file names no subsystems; reactions are grouped by the subsystem or pathway that their identifiers have in BiGG, VMH, KEGG or MetaCyc, so a group may be only a fragment of its pathway.

1. 1,2 diacylglycerol transport via flipping (periplasm to cytoplasm, n-C12:0)
   1,2-Diacyl-sn-glycerol (didodecanoyl, n-C12:0) [periplasm] → 1,2-Diacyl-sn-glycerol (didodecanoyl, n-C12:0) [cytosol]

2. 1,2 diacylglycerol transport via flipping (periplasm to cytoplasm, n-C18:1)
   1,2-Diacyl-sn-glycerol (dioctadec-11-enoyl, n-C18:1) [periplasm] → 1,2-Diacyl-sn-glycerol (dioctadec-11-enoyl, n-C18:1) [cytosol]

3. (R)-Propane-1,2-diol facilitated transport (periplasm)
   (R)-Propane-1,2-diol [periplasm] ⇌ (R)-Propane-1,2-diol [cytosol]

4. 2-Acyl-sn-glycero-3-phosphoethanolamine (n-C12:0) transporter via facilitated diffusion (periplasm)
   2-Acyl-sn-glycero-3-phosphoethanolamine (n-C12:0) [periplasm] → 2-Acyl-sn-glycero-3-phosphoethanolamine (n-C12:0) [cytosol]

5. 2-Acyl-sn-glycero-3-phosphoethanolamine (n-C14:0) transporter via facilitated diffusion (periplasm)
   2-Acyl-sn-glycero-3-phosphoethanolamine (n-C14:0) [periplasm] → 2-Acyl-sn-glycero-3-phosphoethanolamine (n-C14:0) [cytosol]

6. 2-Acyl-sn-glycero-3-phosphoethanolamine (n-C14:1) transporter via facilitated diffusion (periplasm)
   2-Acyl-sn-glycero-3-phosphoethanolamine (n-C14:1) [periplasm] → 2-Acyl-sn-glycero-3-phosphoethanolamine (n-C14:1) [cytosol]

7. 2-Acyl-sn-glycero-3-phosphoethanolamine (n-C16:0) transporter via facilitated diffusion (periplasm)
   2-Acyl-sn-glycero-3-phosphoethanolamine (n-C16:0) [periplasm] → 2-Acyl-sn-glycero-3-phosphoethanolamine (n-C16:0) [cytosol]

8. 2-Acyl-sn-glycero-3-phosphoethanolamine (n-C16:1) transporter via facilitated diffusion (periplasm)
   2-Acyl-sn-glycero-3-phosphoethanolamine (n-C16:1) [periplasm] → 2-Acyl-sn-glycero-3-phosphoethanolamine (n-C16:1) [cytosol]

9. 2-Acyl-sn-glycero-3-phosphoethanolamine (n-C18:0) transporter via facilitated diffusion (periplasm)
   2-Acyl-sn-glycero-3-phosphoethanolamine (n-C18:0) [periplasm] → 2-Acyl-sn-glycero-3-phosphoethanolamine (n-C18:0) [cytosol]

10. 2-Acyl-sn-glycero-3-phosphoethanolamine (n-C18:1) transporter via facilitated diffusion (periplasm)
   2-Acyl-sn-glycero-3-phosphoethanolamine (n-C18:1) [periplasm] → 2-Acyl-sn-glycero-3-phosphoethanolamine (n-C18:1) [cytosol]

11. 2-Acyl-sn-glycero-3-phosphoglycerol (n-C14:1) transporter via facilitated diffusion (periplasm)
   2-Acyl-sn-glycero-3-phosphoglycerol (n-C14:1) [periplasm] → 2-Acyl-sn-glycero-3-phosphoglycerol (n-C14:1) [cytosol]

12. H+/Isovalerate symport (periplasm)
   H+ [periplasm] + 3-Methylbutanoic acid [periplasm] → H+ [cytosol] + 3-Methylbutanoic acid [cytosol]

13. 4-hydroxy-L-threonine transport
   H+ [periplasm] + 4-Hydroxy-L-threonine [periplasm] ⇌ 4-Hydroxy-L-threonine [cytosol] + H+ [cytosol]

14. Adenine transport via proton symport (reversible) (periplasm)
   Adenine [periplasm] + H+ [periplasm] ⇌ Adenine [cytosol] + H+ [cytosol]

15. L-arginine transport via ABC system (periplasm), EC 3.6.3.21
   ATP [cytosol] + H2O [cytosol] + L-Arginine [periplasm] → ADP [cytosol] + L-Arginine [cytosol] + H+ [cytosol] + Phosphate [cytosol]
   Genes: NODE_7014_length_1062_cov_2_336643 or NODE_946_length_3582_cov_2_371137

16. Arginine/agmatine antiport (periplasm)
   Agmatine [cytosol] + L-Arginine [periplasm] ⇌ L-Arginine [cytosol] + Agmatine [periplasm]

17. L-aspartate transport via ABC system (periplasm), EC 3.6.3.21
   ATP [cytosol] + H2O [cytosol] + L-Aspartate [periplasm] → ADP [cytosol] + L-Aspartate [cytosol] + H+ [cytosol] + Phosphate [cytosol]
   Genes: NODE_946_length_3582_cov_2_371137

18. Calcium transport via ABC system (periplasm), EC 3.6.3.8
   ATP [cytosol] + H2O [cytosol] + Calcium [periplasm] → ADP [cytosol] + Calcium [cytosol] + H+ [cytosol] + Phosphate [cytosol]
   Genes: NODE_5126_length_1278_cov_2_376942

19. Cellobiose transport via PEPPyr PTS
   Phosphoenolpyruvate [cytosol] + Cellobiose [extracellular space] → Pyruvate [cytosol] + 6pgg c [cytosol]
   Genes: NODE_1250_length_3022_cov_2_488709

20. L-Cysteinylglycine (Cys-Gly) transport via ABC system (periplasm)
   ATP [cytosol] + H2O [cytosol] + Cys-Gly [periplasm] → ADP [cytosol] + Cys-Gly [cytosol] + H+ [cytosol] + Phosphate [cytosol]
   Genes: NODE_5218_length_1263_cov_2_221854

21. Choline transport via ABC system (periplasm)
   ATP [cytosol] + H2O [cytosol] + Choline [periplasm] → ADP [cytosol] + Choline [cytosol] + H+ [cytosol] + Phosphate [cytosol]
   Genes: NODE_4982_length_1299_cov_1_990354

22. CO2 transporter via diffusion (periplasm)
   CO2 [periplasm] ⇌ CO2 [cytosol]
   Genes: none (spontaneous)

23. D-carnitine transport via ABC system (periplasm)
   ATP [cytosol] + H2O [cytosol] + D-Carnitine [periplasm] → ADP [cytosol] + D-Carnitine [cytosol] + H+ [cytosol] + Phosphate [cytosol]
   Genes: NODE_2723_length_1871_cov_2_313877

24. D-carnitine outward transport (H+ antiport)
   D-Carnitine [periplasm] + H+ [periplasm] ⇌ D-Carnitine [cytosol] + H+ [cytosol]

25. D-arabinose transport via proton antiport (periplasm)
   H+ [periplasm] + D Arabinose [cytosol] → H+ [cytosol] + D Arabinose [periplasm]

26. Deoxy D ribose transport via proton symport periplasm
   H+ [periplasm] + Deoxyribose [periplasm] ⇌ H+ [cytosol] + Deoxyribose [cytosol]

27. Sn-glycerol-3-phosphoethanolamine transport via ABC system (periplasm)
   ATP [cytosol] + H2O [cytosol] + Sn-Glycero-3-phosphoethanolamine [periplasm] → ADP [cytosol] + Sn-Glycero-3-phosphoethanolamine [cytosol] + H+ [cytosol] + Phosphate [cytosol]

28. L-galactonate transport via proton symport (periplasm)
   L-Galactonate [periplasm] + H+ [periplasm] → L-Galactonate [cytosol] + H+ [cytosol]

29. L-glutamine transport via ABC system (periplasm), EC 3.6.3.21
   ATP [cytosol] + H2O [cytosol] + L-Glutamine [periplasm] → ADP [cytosol] + L-Glutamine [cytosol] + H+ [cytosol] + Phosphate [cytosol]
   Genes: NODE_946_length_3582_cov_2_371137

30. L-glutamate transport via ABC system (periplasm), EC 3.6.3.21
   ATP [cytosol] + H2O [cytosol] + L-Glutamate [periplasm] → ADP [cytosol] + L-Glutamate [cytosol] + H+ [cytosol] + Phosphate [cytosol]
   Genes: NODE_946_length_3582_cov_2_371137

31. L-glutamate transport via proton symport, reversible (periplasm)
   L-Glutamate [periplasm] + H+ [periplasm] ⇌ L-Glutamate [cytosol] + H+ [cytosol]

32. Sn-Glycerol 3-phosphate transport via ABC system (periplasm), EC 3.6.3.20
   ATP [cytosol] + H2O [cytosol] + Glycerol 3-phosphate [periplasm] → ADP [cytosol] + Glycerol 3-phosphate [cytosol] + H+ [cytosol] + Phosphate [cytosol]

33. Glycerol transport via channel (periplasm)
   Glycerol [cytosol] ⇌ Glycerol [periplasm]
   Genes: none (spontaneous)

34. H2O transport via diffusion (periplasm)
   H2O [periplasm] ⇌ H2O [cytosol]
   Genes: none (spontaneous)

35. Hexanoate transport via proton symport, reversible (periplasm)
   H+ [periplasm] + Hexanoate (n-C6:0) [periplasm] ⇌ H+ [cytosol] + Hexanoate (n-C6:0) [cytosol]

36. L-histidine transport via ABC system (periplasm), EC 3.6.3.21
   ATP [cytosol] + H2O [cytosol] + L-Histidine [periplasm] → ADP [cytosol] + H+ [cytosol] + L-Histidine [cytosol] + Phosphate [cytosol]
   Genes: NODE_7014_length_1062_cov_2_336643 or NODE_946_length_3582_cov_2_371137

37. L-isoleucine transport via ABC system (periplasm)
   ATP [cytosol] + H2O [cytosol] + L-Isoleucine [periplasm] → ADP [cytosol] + H+ [cytosol] + L-Isoleucine [cytosol] + Phosphate [cytosol]
   Genes: NODE_5015_length_1294_cov_1_404358 or NODE_6058_length_1155_cov_2_059091 or NODE_946_length_3582_cov_2_371137

38. L-leucine transport via ABC system (periplasm)
   ATP [cytosol] + H2O [cytosol] + L-Leucine [periplasm] → ADP [cytosol] + H+ [cytosol] + L-Leucine [cytosol] + Phosphate [cytosol]
   Genes: NODE_5015_length_1294_cov_1_404358 or NODE_6058_length_1155_cov_2_059091 or NODE_946_length_3582_cov_2_371137

39. L-lysine transport via ABC system (periplasm), EC 3.6.3.21
   ATP [cytosol] + H2O [cytosol] + L-Lysine [periplasm] → ADP [cytosol] + H+ [cytosol] + L-Lysine [cytosol] + Phosphate [cytosol]
   Genes: NODE_7014_length_1062_cov_2_336643 or NODE_946_length_3582_cov_2_371137

40. Ornithine transport via ABC system (periplasm), EC 3.6.3.21
   ATP [cytosol] + H2O [cytosol] + Ornithine [periplasm] → ADP [cytosol] + H+ [cytosol] + Ornithine [cytosol] + Phosphate [cytosol]
   Genes: NODE_7014_length_1062_cov_2_336643

41. Phosphatidate transport via ABC system (n-C12:0, periplasm)
   ATP [cytosol] + H2O [cytosol] + 1,2-didodecanoyl-sn-glycerol 3-phosphate [cytosol] → ADP [cytosol] + H+ [cytosol] + Phosphate [cytosol] + 1,2-didodecanoyl-sn-glycerol 3-phosphate [periplasm]
   Genes: NODE_434_length_5767_cov_2_615721

42. Phosphatidate transport via ABC system (n-C14:0, periplasm)
   ATP [cytosol] + H2O [cytosol] + 1,2-ditetradecanoyl-sn-glycerol 3-phosphate [cytosol] → ADP [cytosol] + H+ [cytosol] + Phosphate [cytosol] + 1,2-ditetradecanoyl-sn-glycerol 3-phosphate [periplasm]
   Genes: NODE_434_length_5767_cov_2_615721

43. Phosphatidate transport via ABC system (n-C14:1, periplasm)
   ATP [cytosol] + H2O [cytosol] + 1,2-ditetradec-7-enoyl-sn-glycerol 3-phosphate [cytosol] → ADP [cytosol] + H+ [cytosol] + Phosphate [cytosol] + 1,2-ditetradec-7-enoyl-sn-glycerol 3-phosphate [periplasm]
   Genes: NODE_434_length_5767_cov_2_615721

44. Phosphatidate transport via ABC system (n-C16:0, periplasm)
   ATP [cytosol] + H2O [cytosol] + 1,2-dihexadecanoyl-sn-glycerol 3-phosphate [cytosol] → ADP [cytosol] + H+ [cytosol] + Phosphate [cytosol] + 1,2-dihexadecanoyl-sn-glycerol 3-phosphate [periplasm]
   Genes: NODE_434_length_5767_cov_2_615721

45. Phosphatidate transport via ABC system (n-C16:1, periplasm)
   ATP [cytosol] + H2O [cytosol] + 1,2-dihexadec-9-enoyl-sn-glycerol 3-phosphate [cytosol] → ADP [cytosol] + H+ [cytosol] + Phosphate [cytosol] + 1,2-dihexadec-9-enoyl-sn-glycerol 3-phosphate [periplasm]
   Genes: NODE_434_length_5767_cov_2_615721

46. Phosphatidate transport via ABC system (n-C18:0, periplasm)
   ATP [cytosol] + H2O [cytosol] + 1,2-dioctadecanoyl-sn-glycerol 3-phosphate [cytosol] → ADP [cytosol] + H+ [cytosol] + Phosphate [cytosol] + 1,2-dioctadecanoyl-sn-glycerol 3-phosphate [periplasm]
   Genes: NODE_434_length_5767_cov_2_615721

47. Phosphatidate transport via ABC system (n-C18:1, periplasm)
   ATP [cytosol] + H2O [cytosol] + 1,2-dioctadec-11-enoyl-sn-glycerol 3-phosphate [cytosol] → ADP [cytosol] + H+ [cytosol] + Phosphate [cytosol] + 1,2-dioctadec-11-enoyl-sn-glycerol 3-phosphate [periplasm]
   Genes: NODE_434_length_5767_cov_2_615721

48. Phosphatidylethanolamine transport via ABC system (n-C12:0, periplasm)
   ATP [cytosol] + H2O [cytosol] + Phosphatidylethanolamine (didodecanoyl, n-C12:0) [cytosol] → ADP [cytosol] + H+ [cytosol] + Phosphate [cytosol] + Phosphatidylethanolamine (didodecanoyl, n-C12:0) [periplasm]
   Genes: NODE_434_length_5767_cov_2_615721

49. Phosphatidylethanolamine transport via ABC system (n-C14:0, periplasm)
   ATP [cytosol] + H2O [cytosol] + Phosphatidylethanolamine (ditetradecanoyl, n-C14:0) [cytosol] → ADP [cytosol] + H+ [cytosol] + Phosphate [cytosol] + Phosphatidylethanolamine (ditetradecanoyl, n-C14:0) [periplasm]
   Genes: NODE_434_length_5767_cov_2_615721

50. Phosphatidylethanolamine transport via ABC system (n-C14:1, periplasm)
   ATP [cytosol] + H2O [cytosol] + Phosphatidylethanolamine (ditetradec-7-enoyl, n-C14:1) [cytosol] → ADP [cytosol] + H+ [cytosol] + Phosphate [cytosol] + Phosphatidylethanolamine (ditetradec-7-enoyl, n-C14:1) [periplasm]
   Genes: NODE_434_length_5767_cov_2_615721

51. Phosphatidylethanolamine transport via ABC system (n-C16:0, periplasm)
   ATP [cytosol] + H2O [cytosol] + Phosphatidylethanolamine (dihexadecanoyl, n-C16:0) [cytosol] → ADP [cytosol] + H+ [cytosol] + Phosphate [cytosol] + Phosphatidylethanolamine (dihexadecanoyl, n-C16:0) [periplasm]
   Genes: NODE_434_length_5767_cov_2_615721

52. Phosphatidylethanolamine transport via ABC system (n-C16:1, periplasm)
   ATP [cytosol] + H2O [cytosol] + Phosphatidylethanolamine (dihexadec-9enoyl, n-C16:1) [cytosol] → ADP [cytosol] + H+ [cytosol] + Phosphate [cytosol] + Phosphatidylethanolamine (dihexadec-9enoyl, n-C16:1) [periplasm]
   Genes: NODE_434_length_5767_cov_2_615721

53. Phosphatidylethanolamine transport via ABC system (n-C18:0, periplasm)
   ATP [cytosol] + H2O [cytosol] + Phosphatidylethanolamine (dioctadecanoyl, n-C18:0) [cytosol] → ADP [cytosol] + H+ [cytosol] + Phosphate [cytosol] + Phosphatidylethanolamine (dioctadecanoyl, n-C18:0) [periplasm]
   Genes: NODE_434_length_5767_cov_2_615721

54. Phosphatidylethanolamine transport via ABC system (n-C18:1, periplasm)
   ATP [cytosol] + H2O [cytosol] + Phosphatidylethanolamine (dioctadec-11-enoyl, n-C18:1) [cytosol] → ADP [cytosol] + H+ [cytosol] + Phosphate [cytosol] + Phosphatidylethanolamine (dioctadec-11-enoyl, n-C18:1) [periplasm]
   Genes: NODE_434_length_5767_cov_2_615721

55. Phosphatidylglycerol transport via ABC system (n-C12:0, periplasm)
   ATP [cytosol] + H2O [cytosol] + Phosphatidylglycerol (didodecanoyl, n-C12:0) [cytosol] → ADP [cytosol] + H+ [cytosol] + Phosphate [cytosol] + Phosphatidylglycerol (didodecanoyl, n-C12:0) [periplasm]
   Genes: NODE_434_length_5767_cov_2_615721

56. Phosphatidylglycerol transport via ABC system (n-C14:0, periplasm)
   ATP [cytosol] + H2O [cytosol] + Phosphatidylglycerol (ditetradecanoyl, n-C14:0) [cytosol] → ADP [cytosol] + H+ [cytosol] + Phosphate [cytosol] + Phosphatidylglycerol (ditetradecanoyl, n-C14:0) [periplasm]
   Genes: NODE_434_length_5767_cov_2_615721

57. Phosphatidylglycerol transport via ABC system (n-C14:1, periplasm)
   ATP [cytosol] + H2O [cytosol] + Phosphatidylglycerol (ditetradec-7-enoyl, n-C14:1) [cytosol] → ADP [cytosol] + H+ [cytosol] + Phosphate [cytosol] + Phosphatidylglycerol (ditetradec-7-enoyl, n-C14:1) [periplasm]
   Genes: NODE_434_length_5767_cov_2_615721

58. Phosphatidylglycerol transport via ABC system (n-C16:0, periplasm)
   ATP [cytosol] + H2O [cytosol] + Phosphatidylglycerol (dihexadecanoyl, n-C16:0) [cytosol] → ADP [cytosol] + H+ [cytosol] + Phosphate [cytosol] + Phosphatidylglycerol (dihexadecanoyl, n-C16:0) [periplasm]
   Genes: NODE_434_length_5767_cov_2_615721

59. Phosphatidylglycerol transport via ABC system (n-C16:1, periplasm)
   ATP [cytosol] + H2O [cytosol] + Phosphatidylglycerol (dihexadec-9-enoyl, n-C16:1) [cytosol] → ADP [cytosol] + H+ [cytosol] + Phosphate [cytosol] + Phosphatidylglycerol (dihexadec-9-enoyl, n-C16:1) [periplasm]
   Genes: NODE_434_length_5767_cov_2_615721

60. Phosphatidylglycerol transport via ABC system (n-C18:0, periplasm)
   ATP [cytosol] + H2O [cytosol] + Phosphatidylglycerol (dioctadecanoyl, n-C18:0) [cytosol] → ADP [cytosol] + H+ [cytosol] + Phosphate [cytosol] + Phosphatidylglycerol (dioctadecanoyl, n-C18:0) [periplasm]
   Genes: NODE_434_length_5767_cov_2_615721

61. Phosphatidylglycerol transport via ABC system (n-C18:1, periplasm)
   ATP [cytosol] + H2O [cytosol] + Phosphatidylglycerol (dioctadec-11-enoyl, n-C18:1) [cytosol] → ADP [cytosol] + H+ [cytosol] + Phosphate [cytosol] + Phosphatidylglycerol (dioctadec-11-enoyl, n-C18:1) [periplasm]
   Genes: NODE_434_length_5767_cov_2_615721

62. Phosphatidylglycerophosphate transport via ABC system (n-C12:0, periplasm)
   ATP [cytosol] + H2O [cytosol] + Phosphatidylglycerophosphate (didodecanoyl, n-C12:0) [cytosol] → ADP [cytosol] + H+ [cytosol] + Phosphate [cytosol] + Phosphatidylglycerophosphate (didodecanoyl, n-C12:0) [periplasm]
   Genes: NODE_434_length_5767_cov_2_615721

63. Phosphatidylglycerophosphate transport via ABC system (n-C14:0, periplasm)
   ATP [cytosol] + H2O [cytosol] + Phosphatidylglycerophosphate (ditetradecanoyl, n-C14:0) [cytosol] → ADP [cytosol] + H+ [cytosol] + Phosphate [cytosol] + Phosphatidylglycerophosphate (ditetradecanoyl, n-C14:0) [periplasm]
   Genes: NODE_434_length_5767_cov_2_615721

64. Phosphatidylglycerophosphate transport via ABC system (n-C14:1, periplasm)
   ATP [cytosol] + H2O [cytosol] + Phosphatidylglycerophosphate (ditetradec-7-enoyl, n-C14:1) [cytosol] → ADP [cytosol] + H+ [cytosol] + Phosphate [cytosol] + Phosphatidylglycerophosphate (ditetradec-7-enoyl, n-C14:1) [periplasm]
   Genes: NODE_434_length_5767_cov_2_615721

65. Phosphatidylglycerophosphate transport via ABC system (n-C16:0, periplasm)
   ATP [cytosol] + H2O [cytosol] + Phosphatidylglycerophosphate (dihexadecanoyl, n-C16:0) [cytosol] → ADP [cytosol] + H+ [cytosol] + Phosphate [cytosol] + Phosphatidylglycerophosphate (dihexadecanoyl, n-C16:0) [periplasm]
   Genes: NODE_434_length_5767_cov_2_615721

66. Phosphatidylglycerophosphate transport via ABC system (n-C16:1, periplasm)
   ATP [cytosol] + H2O [cytosol] + Phosphatidylglycerophosphate (dihexadec-9-enoyl, n-C16:1) [cytosol] → ADP [cytosol] + H+ [cytosol] + Phosphate [cytosol] + Phosphatidylglycerophosphate (dihexadec-9-enoyl, n-C16:1) [periplasm]
   Genes: NODE_434_length_5767_cov_2_615721

67. Phosphatidylglycerophosphate transport via ABC system (n-C18:0, periplasm)
   ATP [cytosol] + H2O [cytosol] + Phosphatidylglycerophosphate (dioctadecanoyl, n-C18:0) [cytosol] → ADP [cytosol] + H+ [cytosol] + Phosphate [cytosol] + Phosphatidylglycerophosphate (dioctadecanoyl, n-C18:0) [periplasm]
   Genes: NODE_434_length_5767_cov_2_615721

68. Phosphatidylglycerophosphate transport via ABC system (n-C18:1, periplasm)
   ATP [cytosol] + H2O [cytosol] + Phosphatidylglycerophosphate (dioctadec-11-enoyl, n-C18:1) [cytosol] → ADP [cytosol] + H+ [cytosol] + Phosphate [cytosol] + Phosphatidylglycerophosphate (dioctadec-11-enoyl, n-C18:1) [periplasm]
   Genes: NODE_434_length_5767_cov_2_615721

69. Phosphate transport in via three Na+ symporter (periplasm)
   3 Sodium [periplasm] + Phosphate [periplasm] → 3 Sodium [cytosol] + Phosphate [cytosol]
   Genes: NODE_4691_length_1350_cov_2_047876

70. Na+/Propionate symporter (periplasm)
   Sodium [periplasm] + Propionate (n-C3:0) [periplasm] → Sodium [cytosol] + Propionate (n-C3:0) [cytosol]
   Genes: NODE_6029_length_1158_cov_2_749773

71. L-proline transport via ABC system (periplasm)
   ATP [cytosol] + H2O [cytosol] + L-Proline [periplasm] → ADP [cytosol] + H+ [cytosol] + Phosphate [cytosol] + L-Proline [cytosol]
   Genes: NODE_2723_length_1871_cov_2_313877 or NODE_4982_length_1299_cov_1_990354 or NODE_946_length_3582_cov_2_371137

72. L-proline reversible transport via proton symport (periplasm)
   H+ [periplasm] + L-Proline [periplasm] ⇌ H+ [cytosol] + L-Proline [cytosol]

73. Na+/Proline-L symporter (periplasm)
   Sodium [periplasm] + L-Proline [periplasm] → Sodium [cytosol] + L-Proline [cytosol]
   Genes: NODE_6029_length_1158_cov_2_749773

74. Putrescine transport via ABC system (periplasm), EC 3.6.3.31
   ATP [cytosol] + H2O [cytosol] + Putrescine [periplasm] → ADP [cytosol] + H+ [cytosol] + Phosphate [cytosol] + Putrescine [cytosol]
   Genes: NODE_1031_length_3375_cov_2_343373 or NODE_2723_length_1871_cov_2_313877 or NODE_6058_length_1155_cov_2_059091

75. Pyridoxamine import
   Pyridoxamine [periplasm] → Pyridoxamine [cytosol]

76. D-ribose transport via ABC system (periplasm), EC 3.6.3.17
   ATP [cytosol] + H2O [cytosol] + D-Ribose [periplasm] → ADP [cytosol] + H+ [cytosol] + Phosphate [cytosol] + D-Ribose [cytosol]
   Genes: NODE_7681_length_1009_cov_2_474843 or (NODE_4177_length_1447_cov_2_329023 and NODE_7681_length_1009_cov_2_474843)

77. Salmochelin S4 transport via ABC system periplasm
   ATP [cytosol] + H2O [cytosol] + Salmochelin-S4 [cytosol] → ADP [cytosol] + H+ [cytosol] + Phosphate [cytosol] + Salmochelin-S4 [periplasm]

78. Sulfite transport via ABC system (periplasm)
   ATP [cytosol] + H2O [cytosol] + Sulfite [periplasm] → ADP [cytosol] + H+ [cytosol] + Phosphate [cytosol] + Sulfite [cytosol]
   Genes: NODE_2723_length_1871_cov_2_313877

79. L-threonine transport via ABC system (periplasm)
   ATP [cytosol] + H2O [cytosol] + L-Threonine [periplasm] → ADP [cytosol] + H+ [cytosol] + Phosphate [cytosol] + L-Threonine [cytosol]
   Genes: NODE_6058_length_1155_cov_2_059091

80. L-tyrosine reversible transport via proton symport (periplasm)
   H+ [periplasm] + L-Tyrosine [periplasm] ⇌ H+ [cytosol] + L-Tyrosine [cytosol]

81. Urea transport via facilitate diffusion (periplasm)
   Urea [periplasm] ⇌ Urea [cytosol]

82. L-valine transport via ABC system (periplasm)
   ATP [cytosol] + H2O [cytosol] + L-Valine [periplasm] → ADP [cytosol] + H+ [cytosol] + Phosphate [cytosol] + L-Valine [cytosol]
   Genes: NODE_5015_length_1294_cov_1_404358 or NODE_6058_length_1155_cov_2_059091 or NODE_946_length_3582_cov_2_371137

83. Chromate transport via ABC system (periplasm)
   ATP [cytosol] + H2O [cytosol] + Chromate [periplasm] → ADP [cytosol] + H+ [cytosol] + Phosphate [cytosol] + Chromate [cytosol]
   Genes: NODE_2723_length_1871_cov_2_313877

84. Chromate transport out via proton antiport (cytoplasm to periplasm)
   H+ [periplasm] + Chromate [cytosol] → H+ [cytosol] + Chromate [periplasm]

85. Glutathione export via ABC system (cytoplasm to periplasm)
   ATP [cytosol] + Reduced glutathione [cytosol] + H2O [cytosol] → ADP [cytosol] + H+ [cytosol] + Phosphate [cytosol] + Reduced glutathione [periplasm]

86. Reduced glutathione via ABC system (periplasm)
   ATP [cytosol] + H2O [cytosol] + Reduced glutathione [periplasm] → ADP [cytosol] + Reduced glutathione [cytosol] + H+ [cytosol] + Phosphate [cytosol]
   Genes: NODE_4178_length_1447_cov_2_297414

87. Melibiose transport in via symport (periplasm)
   H+ [periplasm] + Melibiose [periplasm] → H+ [cytosol] + Melibiose [cytosol]
   Genes: NODE_3074_length_1733_cov_2_541716 or NODE_3471_length_1614_cov_1_845414 or NODE_4366_length_1408_cov_1_806356 or NODE_4915_length_1309_cov_1_823764

88. Melibiose transport in via antiport (periplasm)
   Melibiose [cytosol] + H+ [periplasm] → H+ [cytosol] + Melibiose [periplasm]

Genes: NODE_7014_length_1062_cov_2_336643, NODE_946_length_3582_cov_2_371137, NODE_5126_length_1278_cov_2_376942, NODE_1250_length_3022_cov_2_488709, NODE_5218_length_1263_cov_2_221854, NODE_4982_length_1299_cov_1_990354, NODE_2723_length_1871_cov_2_313877, NODE_4178_length_1447_cov_2_297414, NODE_5015_length_1294_cov_1_404358, NODE_6058_length_1155_cov_2_059091, NODE_3074_length_1733_cov_2_541716, NODE_3471_length_1614_cov_1_845414, NODE_4366_length_1408_cov_1_806356, NODE_4915_length_1309_cov_1_823764, NODE_434_length_5767_cov_2_615721, NODE_4691_length_1350_cov_2_047876, NODE_6029_length_1158_cov_2_749773, NODE_1031_length_3375_cov_2_343373, NODE_7681_length_1009_cov_2_474843, NODE_4177_length_1447_cov_2_329023